Galactose metabolism in Gardnerella vaginalis
Subsystem of 2702.456 (emmamglass/bacterialvaginosis_interactions), a genome-scale metabolic model of Gardnerella vaginalis. It holds 5 reactions and 10 genes.
The model file names no subsystems; reactions are grouped by the subsystem or pathway that their identifiers have in BiGG, VMH, KEGG or MetaCyc, so a group may be only a fragment of its pathway.
The model names genes by KEGG entries, such as psn:Pedsa_0519. These are probably homologs, not this organism's own genes.

1. Sucrose Alpha-Glucohydrolase (rxn33488_c), EC 3.2.1.10, 3.2.1.20, 3.2.1.26
   Sucrose + H2O <=> D-Fructose + ALPHA-D-GLUCOSE  (cytosol)
   Genes: psn:Pedsa_0519 or gva:HMPREF0424_1332

2. Lactose galactohydrolase (rxn35560_c), EC 3.2.1.108
   beta-Lactose + H2O <=> beta D-Galactose + ALPHA-D-GLUCOSE  (cytosol)
   Genes: bbf:BBB_0459 or bbp:BBPR_0482 or stv:V470_03170

3. UDPglucose:alpha-D-galactose-1-phosphate uridylyltransferase (rxn00701_c), EC 2.7.7.12
   UDP-glucose + D-Galactose 1-phosphate <=> UDP-galactose + Glucose-1-phosphate  (cytosol)
   Genes: gvg:HMPREF0421_21097 or blo:BL1643

4. UDP-D-galactopyranose furanomutase (rxn00358_c), EC 5.4.99.9
   UDP-galactose <=> UDP-D-galacto-1,4-furanose  (cytosol)
   Genes: agv:OJF2_40660 or gva:HMPREF0424_1179

5. 4-epimerase (rxn38829_c), EC 5.1.3.2
   UDP-glucose <=> UDP-galactose  (cytosol)
   Genes: gvg:HMPREF0421_21174